L_lactis_310 (DriesClose/Validation-PaRMMoSaHN): glycine cleavage
Organism: an organism or community that the file does not name
7 reactions and 5 genes.

1. pyruvate:NAD+ 2-oxidoreductase (CoA-acetylating) (rxn00154_c0), EC 1.8.1.4, 1.6.4.3
   Pyruvate + NAD + CoA => CO2 + NADH + Acetyl-CoA  (cytosol)
   Genes: (MAHDIM_00660 and MAHDIM_00665) or MAHDIM_00650 or MAHDIM_00655 or MAHDIM_11785

2. glycine synthase (rxn00908_c0), EC 1.8.1.4, 1.6.4.3
   NAD + Glycine + Tetrahydrofolate => CO2 + NADH + NH3 + 5-10-Methylenetetrahydrofolate  (cytosol)
   Genes: MAHDIM_00650 or MAHDIM_11785

3. Dihydrolipoamide:NAD+ oxidoreductase (rxn01241_c0), EC 1.8.1.4, 1.6.4.3
   NAD + Dihydrolipoamide <=> H+ + NADH + Lipoamide  (cytosol)
   Genes: MAHDIM_00650 or MAHDIM_11785

4. 2-oxoadipate dehydrogenase complex (rxn01418_c0), EC 1.8.1.4, 1.6.4.3
   H+ + NAD + CoA + 2-Oxoadipate => CO2 + NADH + Glutaryl-CoA  (cytosol)
   Genes: MAHDIM_00650 or MAHDIM_00655 or MAHDIM_11785

5. dihydrolipoylprotein:NAD+ oxidoreductase (rxn06493_c0), EC 1.8.1.4, 1.6.4.3
   NAD + Dihydrolipolprotein <=> H+ + NADH + Lipoylprotein  (cytosol)
   Genes: MAHDIM_00650 or MAHDIM_11785

6. 2-Oxoglutarate dehydrogenase complex (rxn08094_c0), EC 1.8.1.4, 1.6.4.3
   NAD + 2-Oxoglutarate + CoA => CO2 + NADH + Succinyl-CoA  (cytosol)
   Genes: MAHDIM_00650 or MAHDIM_00655 or MAHDIM_11785

7. enzyme N6-(dihydrolipoyl)lysine:NAD+ oxidoreductase (rxn15694_c0), EC 1.8.1.4, 1.6.4.3
   NAD + Dihydrolipoamide-E <=> H+ + NADH + Enzyme N6-(lipoyl)lysine  (cytosol)
   Genes: MAHDIM_00650 or MAHDIM_11785

Genes: MAHDIM_00660, MAHDIM_00665, MAHDIM_00650, MAHDIM_00655, MAHDIM_11785